AGORA2 Escherichia coli MS 69 1: NAD metabolism
Organism: Escherichia coli MS 69 1
20 reactions and 26 genes.

- L-aspartate + H2O + O2 -> Hydrogen peroxide + Ammonium + Oxaloacetate in the cytosol. L-aspartate oxidase (EC 1.4.3.16), encoded by WP_001094402.1 or HMPREF9534_RS06245.
- L-aspartate + Fumarate -> H+ + Iminoaspartate + Succinate in the cytosol. L-aspartate oxidase (EC 1.4.3.16), no gene assigned.
- Dihydroxyacetone phosphate + Iminoaspartate -> 2 H2O + phosphate + quinolinate(2-) in the cytosol. quinolinate synthase (EC 4.1.99.-), encoded by 749531.3.1808.peg.
- 2 H+ + 5-Phospho-alpha-D-ribose 1-diphosphate + quinolinate(2-) -> CO2 + Nicotinate D-ribonucleotide + Diphosphate in the cytosol. Nicotinate-Nucleotide Diphosphorylase (Carboxylating) (EC 2.4.2.19), encoded by 749531.3.4502.peg.
- ATP + H+ + Nicotinate D-ribonucleotide -> Deamino-NAD+ + Diphosphate in the cytosol. Nicotinate-Nucleotide Adenylyltransferase (EC 2.7.7.1, 2.7.7.18), encoded by 749531.3.4060.peg.
- ATP + Deamino-NAD+ + Ammonium -> AMP + H+ + NAD+ + Diphosphate in the cytosol. NAD synthase (nh3) (EC 6.3.1.5, 6.3.5.1), encoded by 749531.3.4646.peg.
- ATP + Deamino-NAD+ + L-glutamine + H2O -> AMP + L-glutamate + H+ + NAD+ + Diphosphate in the cytosol. NAD Synthase (Glutamine-Hydrolysing) (EC 6.3.5.1), encoded by WP_000970162.1.
- 5,6-Dimethylbenzimidazole + Nicotinate D-ribonucleotide -> N1-(5-Phospho-alpha-D-ribosyl)-5,6-dimethylbenzimidazole + H+ + Nicotinate in the cytosol. Nicotinate-nucleotide dimethylbenzimidazole phosphoribosyltransferase (EC 2.4.2.21), encoded by WP_001193830.1 or HMPREF9534_RS21805.
- H+ + Nicotinate + 5-Phospho-alpha-D-ribose 1-diphosphate -> Nicotinate D-ribonucleotide + Diphosphate in the cytosol. NAPRTase (EC 2.4.2.11), encoded by HMPREF9534_RS10195 or WP_001305916.1.
- H2O + Nicotinate D-ribonucleotide -> Nicotinate D-ribonucleoside + phosphate in the cytosol. Nicotinate D-Ribonucleotide Phosphohydrolase (EC 3.1.3.-, 3.1.3.5), encoded by HMPREF9534_RS08705 or HMPREF9534_RS19170.
- H+ + Nicotinate + alpha-D-Ribose 1-phosphate <-> Nicotinate D-ribonucleoside + phosphate in the cytosol. nucleotide phosphatase (EC 2.4.2.1), encoded by HMPREF9534_RS06005 or WP_000224878.1.
- L-aspartate + O2 -> Hydrogen peroxide + H+ + Iminoaspartate in the cytosol. L-aspartate oxidase (EC 1.4.3.16), encoded by 749531.3.3864.peg.
- ATP + NAD+ -> ADP + H+ + NADP+ in the cytosol. NAD Kinase (EC 2.7.1.23), encoded by HMPREF9534_RS02850.
- dTTP + NAD+ -> dTDP + H+ + NADP+ in the cytosol. NAD kinase (dTTP) (EC 2.7.1.23), encoded by HMPREF9534_RS02850.
- H2O + NADP+ -> NAD+ + phosphate in the cytosol. NADP phosphatase (EC 3.1.3.-, 3.1.3.1, 3.1.3.2), encoded by WP_001309561.1.
- ATP + H+ + NMN -> NAD+ + Diphosphate in the cytosol. nicotinamide-nucleotide adenylyltransferase (EC 2.7.7.1, 2.7.7.18), encoded by HMPREF9534_RS06035 or HMPREF9534_RS05400.
- ADP + H+ + NMN -> ATP + N-Ribosylnicotinamide in the cytosol. NMN phosphatase (EC 3.1.3.2), encoded by HMPREF9534_RS06035 or HMPREF9534_RS18290.
- phosphate + N-Ribosylnicotinamide <-> H+ + Nicotinamide + alpha-D-Ribose 1-phosphate in the cytosol. Purine-Nucleoside Phosphorylase (EC 2.4.2.-, 2.4.2.1), encoded by HMPREF9534_RS06005 or WP_000224878.1.
- H2O + Nicotinamide -> Nicotinate + Ammonium in the cytosol. nicotinamidase (EC 3.5.1.19), encoded by HMPREF9534_RS02670.
- NAD+ + NADPH <-> NADH + NADP+ in the cytosol. NAD(P) transhydrogenase (B-specific) (EC 1.6.1.1), encoded by HMPREF9534_RS08600 or HMPREF9534_RS02025 or (WP_000014036.1 or HMPREF9534_RS02030).